chitin degradation II (Vibrio) in an organism or community that the file does not name
Subsystem of MAGs_co_12129 (ParkinsonLab/ChickenGIT_modeling), a genome-scale metabolic model of an organism or community that the file does not name. It holds 8 reactions and 1 gene.

- H2O + Chitobiose => 2 N-Acetyl-D-glucosamine in the cytosol. chitobiose N-acetylglucosaminohydrolase (EC 3.2.1.52, 3.2.1.29, 3.2.1.30), encoded by MAGs_co_12129_fna4_28949_27489.
- H2O + GA2 => LacCer + N-Acetyl-D-chondrosamine in the cytosol. beta-D-Galactosyl-1,4-beta-D-glucosylceramide N-acetylhexosaminohydrolase (EC 3.2.1.52, 3.2.1.29, 3.2.1.30), encoded by MAGs_co_12129_fna4_28949_27489.
- H2O + Globoside => N-Acetyl-D-chondrosamine + Trihexosylceramide in the cytosol. Trihexosylceramide N-acetylhexosaminohydrolase (EC 3.2.1.52, 3.2.1.29, 3.2.1.30), encoded by MAGs_co_12129_fna4_28949_27489.
- H2O + GM2 => N-Acetyl-D-chondrosamine + GM3 in the cytosol. N-Acetyl-D-galactosaminyl-(N-acetylneuraminyl)-D-galactosyl-D- glucosylceramide N-acetylhexosaminohydrolase (EC 3.2.1.52, 3.2.1.29, 3.2.1.30), encoded by MAGs_co_12129_fna4_28949_27489.
- H2O + Chitobiose => 2 N-Acetyl-beta-D-glucosamine in the cytosol. chitobiose N-acetylglucosaminohydrolase (EC 3.2.1.52, 3.2.1.29, 3.2.1.30), encoded by MAGs_co_12129_fna4_28949_27489.
- H2O + GA2 => LacCer + N-Acetyl-beta-D-galactosamine in the cytosol. beta-D-Galactosyl-1,4-beta-D-glucosylceramide N-acetylhexosaminohydrolase (EC 3.2.1.52, 3.2.1.29, 3.2.1.30), encoded by MAGs_co_12129_fna4_28949_27489.
- H2O + Globoside => Trihexosylceramide + N-Acetyl-beta-D-galactosamine in the cytosol. Trihexosylceramide N-acetylhexosaminohydrolase (EC 3.2.1.52, 3.2.1.29, 3.2.1.30), encoded by MAGs_co_12129_fna4_28949_27489.
- H2O + GM2 => GM3 + N-Acetyl-beta-D-galactosamine in the cytosol. N-Acetyl-D-galactosaminyl-(N-acetylneuraminyl)-D-galactosyl-D- glucosylceramide N-acetylhexosaminohydrolase (EC 3.2.1.52, 3.2.1.29, 3.2.1.30), encoded by MAGs_co_12129_fna4_28949_27489.